Pyruvate metabolism in an organism or community that the file does not name
Subsystem of RECON4_modified (SysBioChalmers/EnzymeConstrained_humanModels), a genome-scale metabolic model of an organism or community that the file does not name. It holds 35 reactions and 46 genes.

1. HMR_1568, EC 1.2.1.4, 1.2.1.5
   acetaldehyde + H2O + NAD+ => acetate + H+ + NADH  (cytosol)
   Genes: ALDH3B1 or ALDH3A1 or ALDH3B2 or ALDH1A3

2. HMR_4087, EC 1.1.1.38, 1.1.1.39
   malate + NAD+ => CO2 + H+ + NADH + pyruvate  (mitochondria)
   Genes: ME2 or ME3

3. HMR_4143, EC 6.4.1.1
   ATP + H+ + HCO3- + pyruvate => ADP + OAA + Pi  (mitochondria)
   Genes: PC

4. HMR_4103, EC 4.1.1.32
   GTP + OAA => CO2 + GDP + PEP  (mitochondria)
   Genes: PCK2

5. HMR_4280, EC 1.1.1.27
   H+ + NADH + pyruvate <=> L-lactate + NAD+  (mitochondria)
   Genes: LDHA

6. HMR_4089, EC 1.1.1.38, 1.1.1.40
   malate + NADP+ => CO2 + H+ + NADPH + pyruvate  (cytosol)
   Genes: RWDD2A or ME1

7. HMR_8512, EC 1.1.2.4
   D-lactate + NAD+ <=> H+ + NADH + pyruvate  (cytosol)
   Genes: LDHD

8. HMR_4091, EC 1.1.1.38, 1.1.1.40
   malate + NADP+ => CO2 + H+ + NADPH + pyruvate  (mitochondria)
   Genes: ME2 or ME3

9. HMR_4093, EC 3.1.2.1
   acetyl-CoA + H2O => acetate + CoA  (cytosol)
   Genes: ACOT12

10. HMR_4095, EC 3.1.2.1
   acetyl-CoA + H2O => acetate + CoA  (mitochondria)
   Genes: ACOT12

11. HMR_4101, EC 4.1.1.32
   GTP + OAA => CO2 + GDP + PEP  (cytosol)
   Genes: PCK1

12. HMR_4193, EC 2.7.1.40
   CDP + PEP => CTP + pyruvate  (cytosol)
   Genes: PKM or PKLR

13. HMR_8498
   acetone + H+ + NADPH + O2 => H2O + hydroxyacetone + NADP+  (cytosol)
   Genes: CYP2E1

14. HMR_8499
   H+ + hydroxyacetone + NADPH + O2 => 2 H2O + methylglyoxal + NADP+  (cytosol)
   Genes: CYP2E1

15. HMR_3853, EC 4.4.1.5
   GSH + methylglyoxal => (R)-S-lactoylglutathione  (cytosol)
   Genes: GLO1 or GLOD4

16. HMR_3857, EC 3.1.2.6
   (R)-S-lactoylglutathione + H2O => D-lactate + GSH  (cytosol)
   Genes: HAGH or HAGHL

17. (R)-Lactate:Ferricytochrome-C 2-Oxidoreductase (HMR_3859), EC 1.1.2.4
   D-lactate [cytosol] + 2 ferricytochrome C [mitochondria] => 2 ferrocytochrome C [mitochondria] + 2 H+ [cytosol] + pyruvate [cytosol]
   Genes: LDHD or CYB5D1

18. HMR_8502, EC 1.1.1.1
   (R)-S-lactoylglutathione + H+ + NADH <=> D-lactaldehyde + GSH + NAD+  (cytosol)
   Genes: ADHFE1 or ADH6 or ADH1A or ADH7 or ADH1B or ADH5 or ADH4 or ADH1C

19. HMR_8504, EC 1.2.1.3
   D-lactaldehyde + H2O + NAD+ => D-lactate + H+ + NADH  (cytosol)
   Genes: ALDH3A2 or ALDH2 or ALDH1B1 or ALDH9A1 or ALDH7A1

20. HMR_8509, EC 1.1.1.21, 1.1.1.2
   D-lactaldehyde + H+ + NADPH => NADP+ + propane-1,2-diol  (cytosol)
   Genes: AKR7A2 or AKR1B1 or AKR1A1

21. HMR_8507
   NAD+ + propane-1,2-diol => D-lactaldehyde + H+ + NADH  (cytosol)
   Genes: ADHFE1 or ADH6 or ZADH2 or ADH1A or ADH7 or ADH1B or ADH5 or ADH4 or ADH1C

22. Alcohol Dehydrogenase (D-Lactaldehyde) (ALCD22_D), EC 1.1.1.78
   D-lactaldehyde + NAD+ => H+ + methylglyoxal + NADH  (cytosol)
   Genes: (ADH1A and ADH1C) or (ADH1A and ADH1B) or (ADH1B and ADH1C) or ADHFE1 or ADH6 or ZADH2 or ADH1A or ADH7 or ADH1B or ADH5 or ADH4 or ADH1C
   Evidence: PMID 15987839, 2296157

23. HMR_3854, EC 1.1.1.21
   H+ + methylglyoxal + NADH => lactaldehyde + NAD+  (cytosol)
   Genes: AKR1B1 or AKR1B10

24. Propane-1, 2-Diol:NAD+ 1-Oxidoreductase (HMR_3855), EC 1.1.1.21
   H+ + lactaldehyde + NADPH => NADP+ + propane-1,2-diol  (cytosol)
   Genes: AKR1B1 or AKR1B10

25. HMR_8508
   NAD+ + propane-1,2-diol => H+ + lactaldehyde + NADH  (cytosol)
   Genes: ADHFE1 or ADH6 or ZADH2 or ADH1A or ADH7 or ADH1B or ADH5 or ADH4 or ADH1C

26. HMR_8503, EC 1.2.1.4, 1.2.1.5
   H2O + lactaldehyde + NAD+ => H+ + L-lactate + NADH  (cytosol)
   Genes: ALDH3B1 or ALDH3A2 or ALDH3A1 or ALDH3B2 or ALDH9A1 or ALDH7A1 or ALDH1A3

27. HMR_8514, EC 1.1.2.4
   2 ferricytochrome C [mitochondria] + L-lactate [cytosol] => 2 ferrocytochrome C [mitochondria] + 2 H+ [cytosol] + pyruvate [cytosol]
   Genes: LDHD or CYB5D1

28. HMR_8497, EC 1.1.1.21, 1.1.1.2
   H+ + methylglyoxal + NADPH => hydroxyacetone + NADP+  (cytosol)
   Genes: AKR7A2 or AKR1B1 or AKR1A1

29. HMR_8500, EC 1.1.1.21, 1.1.1.2
   H+ + hydroxyacetone + NADPH => NADP+ + propane-1,2-diol  (cytosol)
   Genes: AKR7A2 or AKR1B1 or AKR1A1

30. HMR_8501, EC 1.1.1.79, 1.1.1.81
   H+ + methylglyoxal + NADPH => D-lactaldehyde + NADP+  (cytosol)
   Genes: GRHPR

31. HMR_8506, EC 1.2.1.3
   H2O + lactaldehyde + NAD+ => H+ + L-lactate + NADH  (mitochondria)
   Genes: ALDH3A2 or ALDH2 or ALDH1B1 or ALDH9A1 or ALDH7A1

32. HMR_8511, EC 3.1.2.6
   (R)-S-lactoylglutathione + H2O => D-lactate + GSH  (mitochondria)
   Genes: HAGH or HAGHL

33. HMR_8516
   DHAP => methylglyoxal + Pi  (cytosol)
   Genes: AUH

34. HMR_8517, EC 4.2.3.3
   GAP => methylglyoxal + Pi  (cytosol)

35. Lactaldehyde Dehydrogenase, Mitochondrial (LCADi_Dm), EC 1.2.1.3
   H2O + NAD+ + D-lactaldehyde => D-lactate + 2 H+ + NADH  (mitochondria)
   Genes: ALDH18A1 or ALDH2 or ALDH5A1 or ALDH6A1 or ALDH1B1 or ALDH4A1
   Evidence: PMID 15987839, 2296157, 6487654

Genes: ALDH3B1, ALDH3A1, ALDH3B2, ALDH1A3, GLO1, GLOD4, AKR1B1, AKR1B10, HAGH, HAGHL, LDHD, CYB5D1, ME2, ME3, RWDD2A, ME1, ACOT12, PCK1, PCK2, PC, PKM, PKLR, AKR7A2, AKR1A1, CYP2E1, GRHPR, ADHFE1, ADH6, ADH1A, ADH7, ADH1B, ADH5, ADH4, ADH1C, ALDH3A2, ALDH9A1, ALDH7A1, ALDH2, ALDH1B1, ZADH2, AUH, LDHA, ALDH18A1, ALDH5A1, ALDH6A1, ALDH4A1